Pathway: beta-Lactam resistance - Escherichia coli DH1
KEGG pathway edh01501
Organism: Escherichia coli DH1 (Prokaryotes > Bacteria > Enterobacteria > Escherichia)
Projected from a reference pathway through KEGG orthologs, so not all of it need apply to this organism.
Class: Human Diseases > Drug resistance: antimicrobial

Interactions and regulation (reference wiring, genes placed by orthology)
- EcDH1_2714 [ompF] activates beta-Lactam antibiotics.
- beta-Lactam antibiotics inhibits EcDH1_0317 [mrcA], EcDH1_2991 [mrdA], EcDH1_3516 [ftsI] and the complex of EcDH1_3148 [acrB] + EcDH1_3147 [acrA] + EcDH1_0665 [tolC].
- beta-Lactam antibiotics indirectly activates EcDH1_3176 [ampG] and EcDH1_2316 [oppA] group (EcDH1_2316 [oppA], EcDH1_2405 [oppA], EcDH1_2404 [oppB], EcDH1_2403 [oppC], EcDH1_2402 [oppD], EcDH1_2401 [oppF]).
- EcDH1_2316 [oppA] group indirectly activates EcDH1_2540 [nagZ].
- EcDH1_3176 [ampG] indirectly activates EcDH1_2540 [nagZ].
- EcDH1_1443 [ompC] activates beta-Lactam antibiotics.
- EcDH1_3840 [ampC] inhibits beta-Lactam antibiotics.

Genes
- EcDH1_2714: porin Gram-negative type [K09476]
- EcDH1_1443: porin Gram-negative type [K09475]
- EcDH1_3176: AmpG-related permease [K08218]
- EcDH1_2540: glycoside hydrolase family 3 domain protein [K01207; EC 3.2.1.52]
- EcDH1_3840: Beta-lactamase [K01467; EC 3.5.2.6]
- EcDH1_2316: extracellular solute-binding protein family 5 [K15580]
- EcDH1_2405: extracellular solute-binding protein family 5 [K15580]
- EcDH1_2404: Alkaline phosphatase [K15581]
- EcDH1_2403: binding-protein-dependent transport systems inner membrane component [K15582]
- EcDH1_2402: oligopeptide/dipeptide ABC transporter, ATPase subunit [K15583]
- EcDH1_2401: oligopeptide/dipeptide ABC transporter, ATPase subunit [K10823]
- EcDH1_3147: efflux transporter, RND family, MFP subunit [K03585]
- EcDH1_3148: transporter, hydrophobe/amphiphile efflux-1 (HAE1) family [K18138]
- EcDH1_0665: type I secretion outer membrane protein, TolC family [K12340]
- EcDH1_0317: penicillin-binding protein, 1A family [K05366; EC 2.4.99.28, 3.4.16.4]
- EcDH1_2991: penicillin-binding protein 2 [K05515; EC 3.4.16.4]
- EcDH1_3516: Peptidoglycan glycosyltransferase [K03587; EC 3.4.16.4]
